Nicotinate and nicotinamide metabolism in Echinicola vietnamensis (strain DSM 17526 / LMG 23754 / KMM 6221)
Subsystem of Path2Models BMID000000142175, a genome-scale metabolic model of Echinicola vietnamensis (strain DSM 17526 / LMG 23754 / KMM 6221). It holds 13 reactions and 8 genes.
The model assigns no subsystems; reactions are grouped by the KEGG pathway of their KEGG reaction, so a group may be only a fragment of its pathway. Arrows are two-way because the pipeline did not curate directions.

reaction | equation | compartment | EC | gene rule | PMID
MNXR55770_i: Nicotinate-nucleotide:pyrophosphate phosphoribosyltransferase (carboxylating) | 2 H(+) + 5-phosphoribosyl diphosphate + quinolinate(2-) ⇌ diphosphate(3-) + CO(2) + nicotinate beta-D-ribonucleotide | intracellular | 2.4.2.19 | Echvi_1158 | -
MNXR3870_i: Nicotinate D-ribonucleotide phosphohydrolase | nicotinate beta-D-ribonucleotide + H2O ⇌ beta-D-ribosylnicotinate + phosphate | intracellular | 3.1.3.5 | Echvi_3388 | -
MNXR3856_i: Nicotinate D-ribonucleoside:orthophosphate ribosyltransferase | H(+) + nicotinate + alpha-D-ribose 1-phosphate(2-) ⇌ beta-D-ribosylnicotinate + phosphate | intracellular | 2.4.2.1 | Echvi_0304 | -
MNXR3836_i: ATP:nicotinamide-nucleotide adenylyltransferase | H(+) + nicotinate beta-D-ribonucleotide + ATP ⇌ diphosphate(3-) + deamido-NAD(2-) | intracellular | 2.7.7.1, 2.7.7.18 | Echvi_0284 | -
MNXR33034_i: Deamido-NAD+:L-glutamine amido-ligase (AMP-forming) | H2O + ATP + deamido-NAD(2-) + L-glutamine zwitterion ⇌ H(+) + diphosphate(3-) + AMP + NAD(+) + L-glutamate | intracellular | 6.3.1.5, 6.3.5.1 | Echvi_2312 | -
MNXR3827_i: ATP:nicotinamide-nucleotide adenylyltransferase | H(+) + ATP + beta-nicotinamide D-ribonucleotide ⇌ diphosphate(3-) + NAD(+) | intracellular | 2.7.7.1, 2.7.7.18 | Echvi_0284 | -
MNXR3759_i: ATP:NAD+ 2'-phosphotransferase | H(+) + NADP(+) + ADP ⇌ ATP + NAD(+) | intracellular | 2.7.1.23 | Echvi_0656 | -
MNXR3769_i: deamido-NAD+:ammonia ligase (AMP-forming) | H(+) + diphosphate(3-) + AMP + NAD(+) ⇌ NH4(+) + ATP + deamido-NAD(2-) | intracellular | 6.3.1.5, 6.3.5.1 | Echvi_2312 | -
MNXR3835_i: Nicotinamide amidohydrolase | H2O + nicotinamide ⇌ NH4(+) + nicotinate | intracellular | 3.5.1.19 | Echvi_2915 | -
MNXR55749_i: Nicotinate D-ribonucleotide:diphosphate phosphoribosyltransferase | H(+) + nicotinate + 5-phosphoribosyl diphosphate ⇌ diphosphate(3-) + nicotinate beta-D-ribonucleotide | intracellular | 2.4.2.11 | Echvi_2914 | -
MNXR3771_i: NADPH:NAD+ oxidoreductase | NADPH + NAD(+) ⇌ NADH(2-) + NADP(+) | intracellular | 1.6.1.1, 1.6.1.2 | Echvi_0656 | -
MNXR15016_i: Nicotinamide ribonucleotide phosphohydrolase | H2O + beta-nicotinamide D-ribonucleotide ⇌ beta-nicotinamide D-riboside + phosphate | intracellular | 3.1.3.5 | Echvi_3388 | -
MNXR4360_i: N-Ribosylnicotinamide:orthophosphate ribosyltransferase | H(+) + nicotinamide + alpha-D-ribose 1-phosphate(2-) ⇌ beta-nicotinamide D-riboside + phosphate | intracellular | 2.4.2.1 | Echvi_0304 | -

Genes: Echvi_1158, Echvi_3388, Echvi_0304, Echvi_0284, Echvi_2312, Echvi_2914, Echvi_2915, Echvi_0656